Generated by homology with MetaCyc database (JunGeng/Microbiota-D3): C4 photosynthetic carbon assimilation cycle, NAD-ME type
Organism: Mitsuokella multacida DSM 20544
3 reactions and 3 genes.

1. carbonic anhydrase;carbonate dehydratase;beta-carbonic anhydrase (RXN0-5224), EC 4.2.1.1
   hydrogencarbonate + H+ <=> CO2 + H2O  (system)
   Genes: MITSMUL_RS03290
   Evidence: PMID 2433278

2. aspartate aminotransferase;aspartate transaminase (ASPAMINOTRANS-RXN), EC 2.6.1.1
   2-oxoglutarate + L-aspartate <=> L-glutamate + oxaloacetate  (system)
   Genes: MITSMUL_RS02875

3. malate dehydrogenase;malate dehydrogenase (NAD-linked);malate dehydrogenase (NAD) (MALATE-DEH-RXN), EC 1.1.1.37
   (S)-malate + NAD+ <=> NADH + oxaloacetate + H+  (system)
   Genes: MITSMUL_RS08905